AGORA2 Salmonella enterica subsp enterica serovar Newport str Shandong 3: Inositol phosphate metabolism
Organism: Salmonella enterica subsp enterica serovar Newport str Shandong 3
12 reactions and 13 genes.

reaction | equation | compartment | EC | gene rule | PMID
DKDID2: D-2,3-Dikety 4-deoxy-epi-inisitol dehydratase | D-2,3-Diketo 4-deoxy-epi-inositol + H2O → 5-Deoxy glucuronic acid + H+ | cytosol | 3.7.1.22 | G207_RS42665 | -
HMR_6549: 1-Phosphatidyl-1D-Myo-Inositol-3, 4-Bisphosphate 4-Phosphohydrolase | H2O + 1-phosphatidyl-1D-myo-inositol 3,4-bisphosphate(5-) → 1-phosphatidyl-1D-myo-inositol 3-phosphate(3-) + phosphate | cytosol | 3.1.3.66 | G207_RS34865 | -
HMR_6550: Phosphatidylinositol-3, 4, 5-Trisphosphate 3-Phosphatase | H2O + 1-phosphatidyl-1D-myo-inositol 3,4-bisphosphate(5-) → 1-phosphatidyl-1D-myo-inositol 4-phosphate(3-) + phosphate | cytosol | 3.1.3.67 | WP_000106854.1 | -
PMIPPT: ATP:1-phosphatidyl-1D-myo-inositol-4-phosphate 5-phosphotransferase | ATP + 1-phosphatidyl-1D-myo-inositol 4-phosphate(3-) ⇌ ADP + H+ + phosphatidylinositol 4,5-bisphosphate | cytosol | - | WP_000983569.1 or WP_000818621.1 | -
PITPPH: Phosphatidylinositol-3,4,5-trisphosphate 3-phosphohydrolase | H2O + 1-phosphatidyl-1D-myo-inositol 3,4,5-trisphosphate(7-) ⇌ phosphatidylinositol 4,5-bisphosphate + phosphate | cytosol | - | WP_000948794.1 | -
MI13PP: Inositol-1, 3-Bisphosphate 3-Phosphatase | H2O + 1D-myo-Inositol 1,3-bisphosphate → 1D-myo-inositol 1-phosphate(2-) + phosphate | cytosol | 3.1.3.64 | WP_000106854.1 | -
MI1PP: Myo-Inositol 1-Phosphatase | H2O + 1D-myo-inositol 1-phosphate(2-) → myo-inositol + phosphate | cytosol | 3.1.3.25 | G207_RS39180 | -
MI145PK: Inositol-1, 4, 5-Trisphosphate 3-Kinase | ATP + 1D-myo-inositol 1,4,5-trisphosphate(6-) → ADP + H+ + 1D-myo-inositol 1,3,4,5-tetrakisphosphate(8-) | cytosol | - | G207_RS29405 or WP_000561677.1 | -
MI34PP: Inositol-3, 4-Bisphosphate 4-Phosphatase | H2O + 1D-myo-Inositol 3,4-bisphosphate → 1D-myo-inositol 3-phosphate(2-) + phosphate | cytosol | 3.1.3.66 | G207_RS34865 | -
MI3PP: Myo-Inositol 3-Phosphatase | H2O + 1D-myo-inositol 3-phosphate(2-) → myo-inositol + phosphate | cytosol | 3.1.3.25 | G207_RS39180 | -
MI4PP: Myo-Inositol 4-Phosphatase | H2O + 1D-myo-inositol 4-phosphate(2-) → myo-inositol + phosphate | cytosol | 3.1.3.25 | G207_RS39180 | -
MINOHPPH: myo-Inositol-hexakisphosphate 6-phosphohydrolase | H2O + myo-inositol hexakisphosphate(12-) ⇌ myo-inositol 1,3,4,5,6-pentakisphosphate(10-) + phosphate | cytosol | - | G207_RS35615 or G207_RS47390 or WP_001132983.1 or G207_RS43775 | -

Genes: G207_RS42665, G207_RS34865, WP_000106854.1, G207_RS29405, WP_000561677.1, G207_RS39180, G207_RS35615, G207_RS47390, WP_001132983.1, G207_RS43775, WP_000948794.1, WP_000983569.1, WP_000818621.1